AGORA 1.03 Bifidobacterium catenulatum DSM 16992: Terpenoid backbone biosynthesis
Organism: Bifidobacterium catenulatum DSM 16992
10 reactions and 8 genes.

1. 1-deoxy-D-xylulose 5-phosphate synthase (DXPS), EC 2.2.1.7
   Glyceraldehyde 3-phosphate + H+ + pyruvate -> CO2 + 1-deoxy-D-xylulose 5-phosphate  (cytosol)
   Genes: 566552.4.peg.1563

2. 1-deoxy-D-xylulose reductoisomerase, reversible (DXPRIr)
   1-deoxy-D-xylulose 5-phosphate + H+ + NADPH <-> 2-C-methyl-D-erythritol 4-phosphate + NADP+  (cytosol)
   Genes: 566552.4.peg.333

3. 2-C-methyl-D-erythritol 4-phosphate cytidylyltransferase (MEPCT), EC 2.7.7.60
   2-C-methyl-D-erythritol 4-phosphate + CTP + H+ -> 4-(cytidine 5-diphospho)-2-C-methyl-D-erythritol + Diphosphate  (cytosol)
   Genes: 566552.4.peg.1400 or 566552.4.peg.1701

4. 4-(cytidine 5-diphospho)-2-C-methyl-D-erythritol kinase (CDPMEK), EC 2.7.1.148
   4-(cytidine 5-diphospho)-2-C-methyl-D-erythritol + ATP -> 2-phospho-4-(cytidine 5-diphospho)-2-C-methyl-D-erythritol + ADP + H+  (cytosol)
   Genes: 566552.4.peg.8

5. 2-C-methyl-D-erythritol 2,4-cyclodiphosphate synthase (MECDPS), EC 4.6.1.12
   2-phospho-4-(cytidine 5-diphospho)-2-C-methyl-D-erythritol -> 2-C-methyl-D-erythritol 2,4-cyclodiphosphate + CMP  (cytosol)
   Genes: 566552.4.peg.902

6. 2C-methyl-D-erythritol 2,4 cyclodiphosphate dehydratase (MECDPDH2)
   2-C-methyl-D-erythritol 2,4-cyclodiphosphate + NADH -> 1-hydroxy-2-methyl-2-(E)-butenyl 4-diphosphate + H2O + NAD+  (cytosol)
   Genes: 566552.4.peg.334

7. 1-hydroxy-2-methyl-2-(E)-butenyl 4-diphosphate reductase (dmpp) (DMPPS), EC 1.17.1.2
   1-hydroxy-2-methyl-2-(E)-butenyl 4-diphosphate + H+ + NADH -> Dimethylallyl diphosphate + H2O + NAD+  (cytosol)
   Genes: 566552.4.peg.400

8. 4-hydroxy-3-methylbut-2-enyl diphosphate reductase (NADP), reversible (DMPPS2r)
   1-hydroxy-2-methyl-2-(E)-butenyl 4-diphosphate + H+ + NADPH <-> Dimethylallyl diphosphate + H2O + NADP+  (cytosol)
   Genes: 566552.4.peg.400

9. 1-hydroxy-2-methyl-2-(E)-butenyl 4-diphosphate reductase (ipdp) (IPDPS), EC 1.17.1.2
   1-hydroxy-2-methyl-2-(E)-butenyl 4-diphosphate + H+ + NADH -> H2O + Isopentenyl diphosphate + NAD+  (cytosol)
   Genes: 566552.4.peg.400

10. isopentenyl-diphosphateNAD(P)+ oxidoreductase (IPDPS2)
   1-hydroxy-2-methyl-2-(E)-butenyl 4-diphosphate + H+ + NADPH -> H2O + Isopentenyl diphosphate + NADP+  (cytosol)
   Genes: 566552.4.peg.400